Biosynthesis of cofactors - Massilia sp. NR 4-1 (part 1 of 2)
KEGG pathway mnr01240
Organism: Massilia sp. NR 4-1 (Prokaryotes > Bacteria > Betaproteobacteria > Massilia)
Derived from the reference map by orthology, which does not show that the pathway is active here.
Class: Pathway map

[Heme biosynthesis, plants and bacteria, glutamate => heme (module M00121, complete in this genome)]
Step 1: L-Glutamate => L-Glutamyl-tRNA(Glu). tRNA(Glu) + L-Glutamate + ATP <=> L-Glutamyl-tRNA(Glu) + Diphosphate + AMP (R05578, EC 6.1.1.17). Catalysed by glutamyl-tRNA synthetase: ACZ75_01420.
Step 2: L-Glutamyl-tRNA(Glu) => (S)-4-Amino-5-oxopentanoate. L-Glutamyl-tRNA(Glu) + NADPH + H+ <=> (S)-4-Amino-5-oxopentanoate + tRNA(Glu) + NADP+ (R04109, EC 1.2.1.70). Catalysed by glutamyl-tRNA reductase: ACZ75_18535.
Step 3: (S)-4-Amino-5-oxopentanoate => 5-Aminolevulinate. 5-Aminolevulinate <=> (S)-4-Amino-5-oxopentanoate (R02272, EC 5.4.3.8). Catalysed by glutamate-1-semialdehyde 2,1-aminomutase: ACZ75_23060.
Step 4: 5-Aminolevulinate => Porphobilinogen. 2 5-Aminolevulinate <=> Porphobilinogen + 2 H2O (R00036, EC 4.2.1.24). Catalysed by porphobilinogen synthase: ACZ75_16510.
Step 5: Porphobilinogen => Hydroxymethylbilane. 4 Porphobilinogen + H2O <=> Hydroxymethylbilane + 4 Ammonia (R00084, EC 2.5.1.61). Catalysed by hydroxymethylbilane synthase: ACZ75_09810.
Step 6: Hydroxymethylbilane => Uroporphyrinogen III. Hydroxymethylbilane <=> Uroporphyrinogen III + H2O (R03165, EC 4.2.1.75). Catalysed by uroporphyrinogen-III synthase: ACZ75_09805.
Step 7: Uroporphyrinogen III => Coproporphyrinogen III. Uroporphyrinogen III <=> Coproporphyrinogen III + 4 CO2 (R03197, EC 4.1.1.37). Catalysed by uroporphyrinogen decarboxylase: ACZ75_19935.
Step 8: Coproporphyrinogen III => Protoporphyrinogen IX. Coproporphyrinogen III + Oxygen <=> Protoporphyrinogen IX + 2 CO2 + 2 H2O (R03220, EC 1.3.3.3). Catalysed by coproporphyrinogen III oxidase: ACZ75_23895. Alternatively: Coproporphyrinogen III + 2 S-Adenosyl-L-methionine <=> Protoporphyrinogen IX + 2 CO2 + 2 L-Methionine + 2 5'-Deoxyadenosine (R06895, EC 1.3.98.3). Catalysed by oxygen-independent coproporphyrinogen III oxidase: ACZ75_02380, ACZ75_19415.
Step 9: Protoporphyrinogen IX => Protoporphyrin. Protoporphyrinogen IX + 3 Acceptor <=> Protoporphyrin + 3 Reduced acceptor (R12605, EC 1.3.99.-). Catalysed by protoporphyrinogen IX oxidase: ACZ75_21525.
Step 10: Protoporphyrin => Heme. Protoporphyrin + Fe2+ <=> Heme + 2 H+ (R00310, EC 4.98.1.1). Catalysed by protoporphyrin/coproporphyrin ferrochelatase: ACZ75_21755.

[Cobalamin biosynthesis, cobyrinate a,c-diamide => cobalamin (module M00122, complete in this genome)]
Step 1: Cob(II)yrinate a,c diamide => Adenosyl cobyrinate a,c diamide. 2 ATP + 2 Cob(II)yrinate a,c diamide + [Reduced NADPH---hemoprotein reductase] <=> 2 Triphosphate + 2 Adenosyl cobyrinate a,c diamide + [Oxidized NADPH---hemoprotein reductase] (R12184, EC 2.5.1.17). Catalysed by cob(I)alamin adenosyltransferase: ACZ75_14425; cob(I)alamin adenosyltransferase: ACZ75_15300.
Step 2: Adenosyl cobyrinate a,c diamide => Adenosyl cobyrinate hexaamide. Adenosyl cobyrinate a,c diamide + 4 L-Glutamine + 4 ATP + 4 H2O <=> Adenosyl cobyrinate hexaamide + 4 L-Glutamate + 4 Orthophosphate + 4 ADP (R05225, EC 6.3.5.10). Catalysed by adenosylcobyric acid synthase: ACZ75_15330.
Step 3: Adenosyl cobyrinate hexaamide => Adenosyl cobinamide. ATP + Adenosyl cobyrinate hexaamide + (R)-1-Aminopropan-2-ol <=> ADP + Orthophosphate + Adenosyl cobinamide (R07302, EC 6.3.1.10). Catalysed by cobalamin biosynthesis protein CobC: ACZ75_15320; adenosylcobinamide-phosphate synthase: ACZ75_12485, ACZ75_15315.
Step 4: Adenosyl cobinamide => Adenosyl cobinamide phosphate. Adenosyl cobinamide + ATP <=> Adenosyl cobinamide phosphate + ADP (R05221, EC 2.7.1.156). Catalysed by adenosylcobinamide kinase / adenosylcobinamide-phosphate guanylyltransferase: ACZ75_15310. Alternatively: Adenosyl cobinamide + GTP <=> Adenosyl cobinamide phosphate + GDP (R06558, EC 2.7.1.156). Catalysed by adenosylcobinamide kinase / adenosylcobinamide-phosphate guanylyltransferase: ACZ75_15310.
* Alternative to steps 3-4: Adenosyl cobyrinate hexaamide => Adenosyl cobinamide phosphate. Adenosyl cobyrinate hexaamide + D-1-Aminopropan-2-ol O-phosphate + ATP <=> Adenosyl cobinamide phosphate + ADP + Orthophosphate (R06529, EC 6.3.1.10). Catalysed by cobalamin biosynthesis protein CobC: ACZ75_15320; adenosylcobinamide-phosphate synthase: ACZ75_12485, ACZ75_15315.
Step 5: Adenosyl cobinamide phosphate => Adenosine-GDP-cobinamide. Adenosyl cobinamide phosphate + GTP <=> Adenosine-GDP-cobinamide + Diphosphate (R05222, EC 2.7.7.62). Catalysed by adenosylcobinamide kinase / adenosylcobinamide-phosphate guanylyltransferase: ACZ75_15310.
Step 6: New starting compound: Dimethylbenzimidazole => N1-(5-Phospho-alpha-D-ribosyl)-5,6-dimethylbenzimidazole. Nicotinate D-ribonucleotide + Dimethylbenzimidazole <=> Nicotinate + N1-(5-Phospho-alpha-D-ribosyl)-5,6-dimethylbenzimidazole + H+ (R04148, EC 2.4.2.21). Catalysed by nicotinate-nucleotide--dimethylbenzimidazole phosphoribosyltransferase: ACZ75_15270.
Step 7: N1-(5-Phospho-alpha-D-ribosyl)-5,6-dimethylbenzimidazole => alpha-Ribazole. N1-(5-Phospho-alpha-D-ribosyl)-5,6-dimethylbenzimidazole + H2O <=> alpha-Ribazole + Orthophosphate (R04594, EC 3.1.3.73). Catalysed by alpha-ribazole phosphatase: ACZ75_15280.
Step 8: Adenosine-GDP-cobinamide + alpha-Ribazole => Cobamide coenzyme. Cobamide coenzyme + GMP <=> Adenosine-GDP-cobinamide + alpha-Ribazole (R05223, EC 2.7.8.26). Catalysed by adenosylcobinamide-GDP ribazoletransferase: ACZ75_15275.

[Riboflavin biosynthesis, plants and bacteria, GTP => riboflavin/FMN/FAD (module M00125, complete in this genome)]
Step 1: GTP => 2,5-Diamino-6-(5-phospho-D-ribosylamino)pyrimidin-4(3H)-one. GTP + 4 H2O <=> Formate + 2,5-Diamino-6-(5-phospho-D-ribosylamino)pyrimidin-4(3H)-one + 2 Orthophosphate (R00425, EC 3.5.4.25). Catalysed by GTP cyclohydrolase II: ACZ75_00755; 3,4-dihydroxy 2-butanone 4-phosphate synthase / GTP cyclohydrolase II: ACZ75_10600.
Step 2: 2,5-Diamino-6-(5-phospho-D-ribosylamino)pyrimidin-4(3H)-one => 5-Amino-6-(5'-phosphoribosylamino)uracil. 2,5-Diamino-6-(5-phospho-D-ribosylamino)pyrimidin-4(3H)-one + H2O <=> 5-Amino-6-(5'-phosphoribosylamino)uracil + Ammonia (R03459, EC 3.5.4.26). Catalysed by diaminohydroxyphosphoribosylaminopyrimidine deaminase / 5-amino-6-(5-phosphoribosylamino)uracil reductase: ACZ75_10630.
Step 3: 5-Amino-6-(5'-phosphoribosylamino)uracil => 5-Amino-6-(5'-phospho-D-ribitylamino)uracil. 5-Amino-6-(5'-phospho-D-ribitylamino)uracil + NADP+ <=> 5-Amino-6-(5'-phosphoribosylamino)uracil + NADPH + H+ (R03458, EC 1.1.1.193). Catalysed by diaminohydroxyphosphoribosylaminopyrimidine deaminase / 5-amino-6-(5-phosphoribosylamino)uracil reductase: ACZ75_10630.
Step 4: 5-Amino-6-(5'-phospho-D-ribitylamino)uracil => 5-Amino-6-(1-D-ribitylamino)uracil. 5-Amino-6-(5'-phospho-D-ribitylamino)uracil + H2O <=> 5-Amino-6-(1-D-ribitylamino)uracil + Orthophosphate (R07280, EC 3.1.3.104). Catalysed by FMN hydrolase / 5-amino-6-(5-phospho-D-ribitylamino)uracil phosphatase: ACZ75_21450.
Step 5: New starting compound: D-Ribulose 5-phosphate => L-3,4-Dihydroxybutan-2-one 4-phosphate. D-Ribulose 5-phosphate <=> L-3,4-Dihydroxybutan-2-one 4-phosphate + Formate (R07281, EC 4.1.99.12). Catalysed by 3,4-dihydroxy 2-butanone 4-phosphate synthase: ACZ75_01055; 3,4-dihydroxy 2-butanone 4-phosphate synthase / GTP cyclohydrolase II: ACZ75_10600.
Step 6: 5-Amino-6-(1-D-ribitylamino)uracil + L-3,4-Dihydroxybutan-2-one 4-phosphate => 6,7-Dimethyl-8-(D-ribityl)lumazine. 5-Amino-6-(1-D-ribitylamino)uracil + L-3,4-Dihydroxybutan-2-one 4-phosphate <=> 6,7-Dimethyl-8-(D-ribityl)lumazine + 2 H2O + Orthophosphate (R04457, EC 2.5.1.78). Catalysed by 6,7-dimethyl-8-ribityllumazine synthase: ACZ75_10595.
Step 7: 6,7-Dimethyl-8-(D-ribityl)lumazine => Riboflavin. 2 6,7-Dimethyl-8-(D-ribityl)lumazine <=> Riboflavin + 5-Amino-6-(1-D-ribitylamino)uracil (R00066, EC 2.5.1.9). Catalysed by riboflavin synthase: ACZ75_10625.
Step 8: Riboflavin => FMN. ATP + Riboflavin <=> ADP + FMN (R00549, EC 2.7.1.26). Catalysed by riboflavin kinase / FMN adenylyltransferase: ACZ75_24930.
Step 9: FMN => FAD. ATP + FMN <=> Diphosphate + FAD (R00161, EC 2.7.7.2). Catalysed by riboflavin kinase / FMN adenylyltransferase: ACZ75_24930.

[Ubiquinone biosynthesis, prokaryotes, chorismate (+ polyprenyl-PP) => ubiquinol (module M00117, complete in this genome)]
Step 1: Chorismate <=> 4-Hydroxybenzoate. 4-Hydroxybenzoate + Pyruvate <=> Chorismate (R01302, EC 4.1.3.40). Catalysed by chorismate lyase: ACZ75_23020.
Step 2: 4-Hydroxybenzoate + all-trans-Polyprenyl diphosphate => 4-Hydroxy-3-polyprenylbenzoate. all-trans-Polyprenyl diphosphate + 4-Hydroxybenzoate <=> 4-Hydroxy-3-polyprenylbenzoate + Diphosphate (R05000, EC 2.5.1.39). Catalysed by 4-hydroxybenzoate polyprenyltransferase: ACZ75_14365.
Step 3: 4-Hydroxy-3-polyprenylbenzoate => 2-Polyprenylphenol. 2-Polyprenylphenol + CO2 <=> 4-Hydroxy-3-polyprenylbenzoate (R04985, EC 4.1.1.98). Catalysed by 4-hydroxy-3-polyprenylbenzoate decarboxylase: ACZ75_10565; flavin prenyltransferase: ACZ75_19730.
Step 4: 2-Polyprenylphenol => 2-Polyprenyl-6-hydroxyphenol. 2-Polyprenylphenol + NADPH + H+ + Oxygen <=> 2-Polyprenyl-6-hydroxyphenol + NADP+ + H2O (R08768, EC 1.14.13.240). Catalysed by 2-polyprenylphenol 6-hydroxylase: ACZ75_15465.
Step 5: 2-Polyprenyl-6-hydroxyphenol => 2-Polyprenyl-6-methoxyphenol. 2-Polyprenyl-6-hydroxyphenol + S-Adenosyl-L-methionine <=> 2-Polyprenyl-6-methoxyphenol + S-Adenosyl-L-homocysteine (R08769, EC 2.1.1.222). Catalysed by 2-polyprenyl-6-hydroxyphenyl methylase / 3-demethylubiquinone-9 3-methyltransferase: ACZ75_12115.
Step 6: 2-Polyprenyl-6-methoxyphenol => 2-Methoxy-6-all-trans-polyprenyl-1,4-benzoquinol. 2-Polyprenyl-6-methoxyphenol + Oxygen <=> 2-Methoxy-6-all-trans-polyprenyl-1,4-benzoquinol + H2O (R12658, EC 1.14.13.-). Catalysed by 2-octaprenyl-6-methoxyphenol hydroxylase: ACZ75_21395.
Step 7: 2-Methoxy-6-all-trans-polyprenyl-1,4-benzoquinol => 5-Methoxy-2-methyl-3-(all-trans-polyprenyl)benzene-1,4-diol. S-Adenosyl-L-methionine + 2-Methoxy-6-all-trans-polyprenyl-1,4-benzoquinol <=> S-Adenosyl-L-homocysteine + 5-Methoxy-2-methyl-3-(all-trans-polyprenyl)benzene-1,4-diol (R09737, EC 2.1.1.201). Catalysed by demethylmenaquinone methyltransferase / 2-methoxy-6-polyprenyl-1,4-benzoquinol methylase: ACZ75_16190.
Step 8: 5-Methoxy-2-methyl-3-(all-trans-polyprenyl)benzene-1,4-diol => 3-Demethylubiquinol. 5-Methoxy-2-methyl-3-(all-trans-polyprenyl)benzene-1,4-diol + Reduced acceptor + Oxygen <=> 3-Demethylubiquinol + Acceptor + H2O (R12067, EC 1.14.99.60). Catalysed by 3-demethoxyubiquinol 3-hydroxylase: ACZ75_14820.
Step 9: 3-Demethylubiquinol => Ubiquinol. S-Adenosyl-L-methionine + 3-Demethylubiquinol <=> S-Adenosyl-L-homocysteine + Ubiquinol (R12657, EC 2.1.1.64). Catalysed by 2-polyprenyl-6-hydroxyphenyl methylase / 3-demethylubiquinone-9 3-methyltransferase: ACZ75_12115.

[Tetrahydrofolate biosynthesis, GTP => THF (module M00126, complete in this genome)]
Step 1: GTP => Formamidopyrimidine nucleoside triphosphate. GTP + H2O <=> Formamidopyrimidine nucleoside triphosphate (R00428, EC 3.5.4.16). Catalysed by GTP cyclohydrolase IA: ACZ75_20430.
Step 2: Formamidopyrimidine nucleoside triphosphate => 2,5-Diaminopyrimidine nucleoside triphosphate. Formamidopyrimidine nucleoside triphosphate + H2O <=> 2,5-Diaminopyrimidine nucleoside triphosphate + Formate (R05046, EC 3.5.4.16). Catalysed by GTP cyclohydrolase IA: ACZ75_20430.
Step 3: 2,5-Diaminopyrimidine nucleoside triphosphate <=> 2,5-Diamino-6-(5'-triphosphoryl-3',4'-trihydroxy-2'-oxopentyl)-amino-4-oxopyrimidine (R05048, EC 3.5.4.16). Catalysed by GTP cyclohydrolase IA: ACZ75_20430.
Step 4: 2,5-Diamino-6-(5'-triphosphoryl-3',4'-trihydroxy-2'-oxopentyl)-amino-4-oxopyrimidine => 7,8-Dihydroneopterin 3'-triphosphate. 7,8-Dihydroneopterin 3'-triphosphate + H2O <=> 2,5-Diamino-6-(5'-triphosphoryl-3',4'-trihydroxy-2'-oxopentyl)-amino-4-oxopyrimidine (R04639, EC 3.5.4.16). Catalysed by GTP cyclohydrolase IA: ACZ75_20430.
Step 5: 7,8-Dihydroneopterin 3'-triphosphate => Dihydroneopterin phosphate. 7,8-Dihydroneopterin 3'-triphosphate + H2O <=> Dihydroneopterin phosphate + Diphosphate (R04638, EC 3.6.1.67). Catalysed by dihydroneopterin triphosphate diphosphatase: ACZ75_16150.
Step 6: Dihydroneopterin phosphate => 7,8-Dihydroneopterin. Reaction R04621. No gene is listed for this step.
* Alternative to steps 5-6: 7,8-Dihydroneopterin 3'-triphosphate => 7,8-Dihydroneopterin. 7,8-Dihydroneopterin 3'-triphosphate + 3 H2O <=> 7,8-Dihydroneopterin + 3 Orthophosphate (R04620, EC 3.1.3.1). Catalysed by alkaline phosphatase: ACZ75_15530, ACZ75_15535, ACZ75_22880, ACZ75_22885; alkaline phosphatase D: ACZ75_21000, ACZ75_23915.
Step 7: 7,8-Dihydroneopterin => 6-(Hydroxymethyl)-7,8-dihydropterin. 7,8-Dihydroneopterin <=> Glycolaldehyde + 6-(Hydroxymethyl)-7,8-dihydropterin (R03504, EC 4.1.2.25). Catalysed by 7,8-dihydroneopterin aldolase/epimerase/oxygenase: ACZ75_17315.
Step 8: 6-(Hydroxymethyl)-7,8-dihydropterin => 6-Hydroxymethyl-7,8-dihydropterin diphosphate. ATP + 6-(Hydroxymethyl)-7,8-dihydropterin <=> AMP + 6-Hydroxymethyl-7,8-dihydropterin diphosphate (R03503, EC 2.7.6.3). Catalysed by 2-amino-4-hydroxy-6-hydroxymethyldihydropteridine diphosphokinase: ACZ75_21915.
Step 9: From the product of step 7: 6-(Hydroxymethyl)-7,8-dihydropterin => Dihydropteroate. 6-(Hydroxymethyl)-7,8-dihydropterin + 4-Aminobenzoate <=> Dihydropteroate + H2O (R03066, EC 2.5.1.15). Catalysed by dihydropteroate synthase: ACZ75_09230.
Step 10: From the product of step 8: 6-Hydroxymethyl-7,8-dihydropterin diphosphate => Dihydropteroate. 6-Hydroxymethyl-7,8-dihydropterin diphosphate + 4-Aminobenzoate <=> Diphosphate + Dihydropteroate (R03067, EC 2.5.1.15). Catalysed by dihydropteroate synthase: ACZ75_09230.
Step 11: Dihydropteroate => Dihydrofolate. ATP + Dihydropteroate + L-Glutamate <=> ADP + Orthophosphate + Dihydrofolate (R02237, EC 6.3.2.12, 6.3.2.17). Catalysed by dihydrofolate synthase / folylpolyglutamate synthase: ACZ75_26055.
Step 12: Dihydrofolate <=> Tetrahydrofolate. Tetrahydrofolate + NAD+ <=> Dihydrofolate + NADH + H+ (R00936, EC 1.5.1.3). Catalysed by dihydrofolate reductase: ACZ75_07075. Alternatively: Tetrahydrofolate + NADP+ <=> Dihydrofolate + NADPH + H+ (R00939, EC 1.5.1.3). Catalysed by dihydrofolate reductase: ACZ75_07075.

[Ubiquinone biosynthesis, O2-independent, prokaryotes, chorismate (+ polyprenyl-PP) => ubiquinol (module M00989, complete in this genome)]
Step 1: Chorismate <=> 4-Hydroxybenzoate. Reaction R01302 (ACZ75_23020), as in step 1 of module M00117.
Step 2: 4-Hydroxybenzoate + all-trans-Polyprenyl diphosphate => 4-Hydroxy-3-polyprenylbenzoate. Reaction R05000 (ACZ75_14365), as in step 2 of module M00117.
Step 3: 4-Hydroxy-3-polyprenylbenzoate => 2-Polyprenylphenol. Reaction R04985 (ACZ75_10565, ACZ75_19730), as in step 3 of module M00117.
Step 4: 2-Polyprenylphenol => 2-Polyprenyl-6-hydroxyphenol. 2-Polyprenylphenol + Prephenate + Acceptor <=> 2-Polyprenyl-6-hydroxyphenol + Phenylpyruvate + CO2 + Reduced acceptor (R13439, EC 1.97.1.15). Catalysed by 2-(all-trans-polyprenyl)phenol 6-hydroxylase (prephenate) UbiU: ACZ75_02290; 2-(all-trans-polyprenyl)phenol 6-hydroxylase (prephenate) UbiV: ACZ75_02295.
Step 5: 2-Polyprenyl-6-hydroxyphenol => 2-Polyprenyl-6-methoxyphenol. Reaction R08769 (ACZ75_12115), as in step 5 of module M00117.
Step 6: 2-Polyprenyl-6-methoxyphenol => 2-Methoxy-6-all-trans-polyprenyl-1,4-benzoquinol. 2-Polyprenyl-6-methoxyphenol + Prephenate + Acceptor <=> 2-Methoxy-6-all-trans-polyprenyl-1,4-benzoquinol + Phenylpyruvate + CO2 + Reduced acceptor (R13440, EC 1.97.1.15). Catalysed by 2-(all-trans-polyprenyl)phenol 6-hydroxylase (prephenate) UbiU: ACZ75_02290; 2-(all-trans-polyprenyl)phenol 6-hydroxylase (prephenate) UbiV: ACZ75_02295.
Step 7: 2-Methoxy-6-all-trans-polyprenyl-1,4-benzoquinol => 5-Methoxy-2-methyl-3-(all-trans-polyprenyl)benzene-1,4-diol. Reaction R09737 (ACZ75_16190), as in step 7 of module M00117.
Step 8: 5-Methoxy-2-methyl-3-(all-trans-polyprenyl)benzene-1,4-diol => 3-Demethylubiquinol. 5-Methoxy-2-methyl-3-(all-trans-polyprenyl)benzene-1,4-diol + Prephenate + Acceptor <=> 3-Demethylubiquinol + Phenylpyruvate + CO2 + Reduced acceptor (R13441, EC 1.97.1.15). Catalysed by 2-(all-trans-polyprenyl)phenol 6-hydroxylase (prephenate) UbiU: ACZ75_02290; 2-(all-trans-polyprenyl)phenol 6-hydroxylase (prephenate) UbiV: ACZ75_02295.
Step 9: 3-Demethylubiquinol => Ubiquinol. Reaction R12657 (ACZ75_12115), as in step 9 of module M00117.

[Pyrimidine ribonucleotide biosynthesis, UMP => UDP/UTP,CDP/CTP (module M00052, complete in this genome)]
Step 1: UMP <=> UDP. ATP + UMP <=> ADP + UDP (R00158, EC 2.7.4.22). Catalysed by uridylate kinase: ACZ75_03540.
Step 2: UDP <=> UTP. ATP + UDP <=> ADP + UTP (R00156, EC 2.7.4.6). Catalysed by nucleoside-diphosphate kinase: ACZ75_26730.
Step 3: UTP => CTP. ATP + UTP + Ammonia <=> ADP + Orthophosphate + CTP (R00571, EC 6.3.4.2). Catalysed by CTP synthase: pyrG (ACZ75_25660). Alternatively: ATP + UTP + L-Glutamine + H2O <=> ADP + Orthophosphate + CTP + L-Glutamate (R00573, EC 6.3.4.2). Catalysed by CTP synthase: pyrG.
Step 4: CTP <=> CDP. ATP + CDP <=> ADP + CTP (R00570, EC 2.7.4.6). Catalysed by nucleoside-diphosphate kinase: ACZ75_26730.

[NAD biosynthesis, aspartate => quinolinate => NAD (module M00115, complete in this genome)]
Step 1: L-Aspartate => Iminoaspartate. L-Aspartate + Oxygen <=> Iminoaspartate + Hydrogen peroxide (R00481, EC 1.4.3.16). Catalysed by L-aspartate oxidase: ACZ75_05980.
Step 2: Iminoaspartate => Quinolinate. Quinolinate + 2 H2O + Orthophosphate <=> Iminoaspartate + Glycerone phosphate (R04292, EC 2.5.1.72). Catalysed by quinolinate synthase: ACZ75_04950.
Step 3: Quinolinate => Nicotinate D-ribonucleotide. Nicotinate D-ribonucleotide + Diphosphate + CO2 <=> Quinolinate + 5-Phospho-alpha-D-ribose 1-diphosphate (R03348, EC 2.4.2.19). Catalysed by nicotinate-nucleotide pyrophosphorylase (carboxylating): ACZ75_04955.
Step 4: Nicotinate D-ribonucleotide => Deamino-NAD+. ATP + Nicotinate D-ribonucleotide <=> Diphosphate + Deamino-NAD+ (R03005, EC 2.7.7.18). Catalysed by nicotinate-nucleotide adenylyltransferase: ACZ75_23890.
Step 5: Deamino-NAD+ => NAD+. ATP + Deamino-NAD+ + L-Glutamine + H2O <=> AMP + Diphosphate + NAD+ + L-Glutamate (R00257, EC 6.3.5.1). Catalysed by NAD+ synthase (glutamine-hydrolysing): nadE (ACZ75_09770).

[Coenzyme A biosynthesis, pantothenate => CoA (module M00120, complete in this genome)]
Step 1: Pantothenate => D-4'-Phosphopantothenate. ATP + Pantothenate <=> ADP + D-4'-Phosphopantothenate (R03018, EC 2.7.1.33). Catalysed by type III pantothenate kinase: ACZ75_14975.
Step 2: D-4'-Phosphopantothenate => (R)-4'-Phosphopantothenoyl-L-cysteine. CTP + D-4'-Phosphopantothenate + L-Cysteine <=> CMP + Diphosphate + (R)-4'-Phosphopantothenoyl-L-cysteine (R04231, EC 6.3.2.5). Catalysed by phosphopantothenoylcysteine decarboxylase / phosphopantothenate---cysteine ligase: ACZ75_24915.
Step 3: (R)-4'-Phosphopantothenoyl-L-cysteine => Pantetheine 4'-phosphate. (R)-4'-Phosphopantothenoyl-L-cysteine <=> Pantetheine 4'-phosphate + CO2 (R03269, EC 4.1.1.36). Catalysed by phosphopantothenoylcysteine decarboxylase / phosphopantothenate---cysteine ligase: ACZ75_24915.
Step 4: Pantetheine 4'-phosphate => Dephospho-CoA. ATP + Pantetheine 4'-phosphate <=> Diphosphate + Dephospho-CoA (R03035, EC 2.7.7.3). Catalysed by pantetheine-phosphate adenylyltransferase: ACZ75_19040.
Step 5: Dephospho-CoA => CoA. ATP + Dephospho-CoA <=> ADP + CoA (R00130, EC 2.7.1.24). Catalysed by dephospho-CoA kinase: ACZ75_13915.

[Biotin biosynthesis, pimeloyl-ACP/CoA => biotin (module M00123, complete in this genome)]
Step 1: Pimeloyl-[acyl-carrier protein] => 8-Amino-7-oxononanoate. Pimeloyl-[acyl-carrier protein] + L-Alanine <=> 8-Amino-7-oxononanoate + Acyl-carrier protein + CO2 (R10124, EC 2.3.1.47). Catalysed by 8-amino-7-oxononanoate synthase: ACZ75_07120, ACZ75_19580.
Step 2: New starting compound: Pimeloyl-CoA => 8-Amino-7-oxononanoate. Pimeloyl-CoA + L-Alanine <=> 8-Amino-7-oxononanoate + CoA + CO2 (R03210, EC 2.3.1.47). Catalysed by 8-amino-7-oxononanoate synthase: ACZ75_07120, ACZ75_19580.
Step 3: 8-Amino-7-oxononanoate => 7,8-Diaminononanoate. S-Adenosyl-L-methionine + 8-Amino-7-oxononanoate <=> S-Adenosyl-4-methylthio-2-oxobutanoate + 7,8-Diaminononanoate (R03231, EC 2.6.1.62). Catalysed by adenosylmethionine---8-amino-7-oxononanoate aminotransferase: ACZ75_19585.
Step 4: 7,8-Diaminononanoate => Dethiobiotin. ATP + 7,8-Diaminononanoate + CO2 <=> ADP + Orthophosphate + Dethiobiotin (R03182, EC 6.3.3.3). Catalysed by dethiobiotin synthetase: ACZ75_19575.
Step 5: Dethiobiotin => Biotin. Dethiobiotin + Sulfur donor + 2 S-Adenosyl-L-methionine + 2 e- + 2 H+ <=> Biotin + 2 L-Methionine + 2 5'-Deoxyadenosine (R01078, EC 2.8.1.6). Catalysed by biotin synthase: ACZ75_19570.

[Molybdenum cofactor biosynthesis, GTP => molybdenum cofactor (module M00880, complete in this genome)]
Step 1: GTP => (8S)-3',8-Cyclo-7,8-dihydroguanosine 5'-triphosphate. GTP + S-Adenosyl-L-methionine + Reduced acceptor <=> (8S)-3',8-Cyclo-7,8-dihydroguanosine 5'-triphosphate + 5'-Deoxyadenosine + L-Methionine + Acceptor (R09394, EC 4.1.99.22). Catalysed by GTP 3',8-cyclase: ACZ75_02435, ACZ75_25010.
Step 2: (8S)-3',8-Cyclo-7,8-dihydroguanosine 5'-triphosphate => Precursor Z. (8S)-3',8-Cyclo-7,8-dihydroguanosine 5'-triphosphate + H2O <=> Precursor Z + Diphosphate (R11372, EC 4.6.1.17). Catalysed by cyclic pyranopterin monophosphate synthase: moaC (ACZ75_22040).
Step 3: Precursor Z => Molybdopterin. Precursor Z + 2 Thiocarboxy-[sulfur-carrier protein] <=> Molybdopterin + 2 Sulfur-carrier protein (R09395, EC 2.8.1.12). Catalysed by molybdopterin synthase catalytic subunit: ACZ75_01605.
Step 4: Molybdopterin => Adenylated molybdopterin. ATP + Molybdopterin <=> Diphosphate + Adenylated molybdopterin (R09726, EC 2.7.7.75). Catalysed by molybdopterin adenylyltransferase: ACZ75_22580.
Step 5: Adenylated molybdopterin => Molybdoenzyme molybdenum cofactor. Adenylated molybdopterin + Molybdate <=> Molybdoenzyme molybdenum cofactor + AMP + H2O (R09735, EC 2.10.1.1). Catalysed by molybdopterin molybdotransferase: ACZ75_06200, ACZ75_25005.

[Adenine ribonucleotide biosynthesis, IMP => ADP,ATP (module M00049, complete in this genome)]
Step 1: IMP => N6-(1,2-Dicarboxyethyl)-AMP. GTP + IMP + L-Aspartate <=> GDP + Orthophosphate + N6-(1,2-Dicarboxyethyl)-AMP (R01135, EC 6.3.4.4). Catalysed by adenylosuccinate synthase: ACZ75_26800.
Step 2: N6-(1,2-Dicarboxyethyl)-AMP => AMP. N6-(1,2-Dicarboxyethyl)-AMP <=> Fumarate + AMP (R01083, EC 4.3.2.2). Catalysed by adenylosuccinate lyase: ACZ75_21280.
Step 3: AMP => ADP. ATP + AMP <=> 2 ADP (R00127, EC 2.7.4.3). Catalysed by adenylate kinase: ACZ75_11865.
Step 4: ADP => ATP. ATP + NDP <=> ADP + Nucleoside triphosphate (R00331, EC 2.7.4.6). Catalysed by nucleoside-diphosphate kinase: ACZ75_26730.

[Lipoic acid biosynthesis, plants and bacteria, octanoyl-ACP => dihydrolipoyl-E2/H (module M00881, complete in this genome)]
Step 1: Octanoyl-[acp] => [Lipoyl-carrier protein E2]-N6-octanoyl-L-lysine. Octanoyl-[acp] + Lipoyl-carrier protein E2 <=> [Lipoyl-carrier protein E2]-N6-octanoyl-L-lysine + Acyl-carrier protein (R12427, EC 2.3.1.181). Catalysed by lipoyl(octanoyl) transferase: ACZ75_19485.
Step 2: [Lipoyl-carrier protein E2]-N6-octanoyl-L-lysine => Enzyme N6-(dihydrolipoyl)lysine. [Lipoyl-carrier protein E2]-N6-octanoyl-L-lysine + [Fe-S] cluster scaffold protein carrying a [4Fe-4S]2+ cluster + 2 S-Adenosyl-L-methionine + 2 Reduced [2Fe-2S] ferredoxin + 8 H+ <=> Enzyme N6-(dihydrolipoyl)lysine + [Fe-S] cluster scaffold protein + 2 Hydrogen sulfide + 4 Fe2+ + 2 L-Methionine + 2 5'-Deoxyadenosine + 2 Oxidized [2Fe-2S] ferredoxin (R12423, EC 2.8.1.8). Catalysed by lipoyl synthase: ACZ75_19490.
Step 3: From the substrate of step 1: Octanoyl-[acp] => [Glycine cleavage system H]-N6-octanoyl-L-lysine. Octanoyl-[acp] + Glycine cleavage system H <=> [Glycine cleavage system H]-N6-octanoyl-L-lysine + Acyl-carrier protein (R12428, EC 2.3.1.181). Catalysed by lipoyl(octanoyl) transferase: ACZ75_19485.
Step 4: [Glycine cleavage system H]-N6-octanoyl-L-lysine => Dihydrolipoylprotein. [Glycine cleavage system H]-N6-octanoyl-L-lysine + [Fe-S] cluster scaffold protein carrying a [4Fe-4S]2+ cluster + 2 S-Adenosyl-L-methionine + 2 Reduced [2Fe-2S] ferredoxin + 8 H+ <=> Dihydrolipoylprotein + [Fe-S] cluster scaffold protein + 2 Hydrogen sulfide + 4 Fe2+ + 2 L-Methionine + 2 5'-Deoxyadenosine + 2 Oxidized [2Fe-2S] ferredoxin (R12424, EC 2.8.1.8). Catalysed by lipoyl synthase: ACZ75_19490.

[Glutathione biosynthesis, glutamate => glutathione (module M00118, complete in this genome)]
Step 1: L-Glutamate => gamma-L-Glutamyl-L-cysteine. ATP + L-Glutamate + L-Cysteine <=> ADP + Orthophosphate + gamma-L-Glutamyl-L-cysteine (R00894, EC 6.3.2.2). Catalysed by glutamate---cysteine ligase: ACZ75_15095, ACZ75_18570.
Step 2: gamma-L-Glutamyl-L-cysteine => Glutathione. ATP + gamma-L-Glutamyl-L-cysteine + Glycine <=> ADP + Orthophosphate + Glutathione (R00497, EC 6.3.2.3). Catalysed by glutathione synthase: ACZ75_15090.
